Skeletal Muscle ['T3(81360)'] (ACabbia/tissueModels-distance): Tyrosine, Tryptophan, and Phenylalanine Metabolism
Organism: an organism or community that the file does not name
3 reactions and 3 genes.
The model file names no subsystems; reactions are grouped by the subsystem or pathway that their identifiers have in BiGG, VMH, KEGG or MetaCyc, so a group may be only a fragment of its pathway.

1. catalase A, peroxisomal, EC 1.11.1.21, 1.11.1.6
   2 hydrogen peroxide → 2 H2O + dioxygen  (peroxisome)
   Genes: HGNC:1516

2. phenylalanine transaminase, EC 2.6.1.1, 2.6.1.5, 2.6.1.57
   2-oxoglutarate(2-) + L-phenylalanine ⇌ L-glutamate(1-) + keto-phenylpyruvate  (cytoplasm)
   Genes: HGNC:4432

3. tyrosine transaminase, EC 2.6.1.1, 2.6.1.5, 2.6.1.57
   2-oxoglutarate(2-) + L-tyrosine ⇌ 3-(4-hydroxyphenyl)pyruvate + L-glutamate(1-)  (cytoplasm)
   Genes: HGNC:11573 or HGNC:4432

Genes: HGNC:1516, HGNC:4432, HGNC:11573